Pathway: Lysine degradation - Salmonella enterica subsp. enterica serovar Paratyphi C
KEGG pathway sei00310
Organism: Salmonella enterica subsp. enterica serovar Paratyphi C (Prokaryotes > Bacteria > Enterobacteria > Salmonella)
Genes are placed on KEGG's reference pathway by orthology. The organism may not use every step.
Class: Metabolism > Amino acid metabolism

Lysine degradation, bacteria, L-lysine => succinate (module M00956, complete in this genome)
(1) L-Lysine => Cadaverine. L-Lysine <=> Cadaverine + CO2 (R00462, EC 4.1.1.18). Catalysed by lysine decarboxylase: ldcC (SPC_0250), cadA (SPC_1091).
(2) Cadaverine => 5-Aminopentanal. Cadaverine + 2-Oxoglutarate <=> 5-Aminopentanal + L-Glutamate (R12214, EC 2.6.1.82). Catalysed by putrescine aminotransferase: oat (SPC_3294).
(3) 5-Aminopentanal => 5-Aminopentanoate. 5-Aminopentanal + NAD+ + H2O <=> 5-Aminopentanoate + NADH + H+ (R12215, EC 1.2.1.19). Catalysed by aminobutyraldehyde dehydrogenase: ydcW (SPC_2138).
(4) 5-Aminopentanoate <=> 5-Oxopentanoate. 5-Aminopentanoate + 2-Oxoglutarate <=> 5-Oxopentanoate + L-Glutamate (R02274, EC 2.6.1.48). Catalysed by 4-aminobutyrate aminotransferase / (S)-3-amino-2-methylpropionate transaminase / 5-aminovalerate transaminase: gabT (SPC_2835).
(5) 5-Oxopentanoate <=> Glutarate. 5-Oxopentanoate + NAD+ + H2O <=> Glutarate + NADH + H+ (R02401, EC 1.2.1.20). Catalysed by succinate-semialdehyde dehydrogenase / glutarate-semialdehyde dehydrogenase: gabD (SPC_2834).
(6) Glutarate + 2-Oxoglutarate => (S)-2-Hydroxyglutarate + Succinate. Glutarate + 2-Oxoglutarate + Oxygen <=> (S)-2-Hydroxyglutarate + Succinate + CO2 (R12216, EC 1.14.11.64). Catalysed by glutarate dioxygenase: SPC_2832.
(7) (S)-2-Hydroxyglutarate => 2-Oxoglutarate. (S)-2-Hydroxyglutarate + Quinone <=> 2-Oxoglutarate + Hydroquinone (R12217, EC 1.1.5.13). Catalysed by (S)-2-hydroxyglutarate dehydrogenase: ygaF (SPC_2833).

Lysine degradation, bacteria, L-lysine => glutarate => succinate/acetyl-CoA (module M00957, partly present)
(1) L-Lysine => 5-Aminopentanamide. Reaction R00449. No gene is listed for this step.
(2) 5-Aminopentanamide => 5-Aminopentanoate. Reaction R02273. No gene is listed for this step.
(3) 5-Aminopentanoate <=> 5-Oxopentanoate. Reaction R02274 (gabT), as in step 4 of module M00956.
(4) 5-Oxopentanoate <=> Glutarate. Reaction R02401 (gabD), as in step 5 of module M00956.
(5) Glutarate + 2-Oxoglutarate => (S)-2-Hydroxyglutarate + Succinate. Reaction R12216 (SPC_2832), as in step 6 of module M00956.
(6) (S)-2-Hydroxyglutarate => 2-Oxoglutarate. Reaction R12217 (ygaF), as in step 7 of module M00956.
(7) From the product of step 4: Glutarate => Glutaryl-CoA. Reaction R13035. No gene is listed for this step.
(8) Glutaryl-CoA => Crotonoyl-CoA. Reaction R02488. No gene is listed for this step.
(9) Crotonoyl-CoA => (S)-3-Hydroxybutanoyl-CoA. (S)-3-Hydroxybutanoyl-CoA <=> Crotonoyl-CoA + H2O (R03026, EC 4.2.1.17). Catalysed by 3-hydroxyacyl-CoA dehydrogenase / enoyl-CoA hydratase / 3-hydroxybutyryl-CoA epimerase: yfcX (SPC_1317); 3-hydroxyacyl-CoA dehydrogenase / enoyl-CoA hydratase / 3-hydroxybutyryl-CoA epimerase / enoyl-CoA isomerase: fadB (SPC_4090).
(10) (S)-3-Hydroxybutanoyl-CoA <=> Acetoacetyl-CoA. (S)-3-Hydroxybutanoyl-CoA + NAD+ <=> Acetoacetyl-CoA + NADH + H+ (R01975, EC 1.1.1.35). Catalysed by 3-hydroxyacyl-CoA dehydrogenase / enoyl-CoA hydratase / 3-hydroxybutyryl-CoA epimerase: yfcX; 3-hydroxyacyl-CoA dehydrogenase / enoyl-CoA hydratase / 3-hydroxybutyryl-CoA epimerase / enoyl-CoA isomerase: fadB.
(11) Acetoacetyl-CoA => Acetyl-CoA. 2 Acetyl-CoA <=> CoA + Acetoacetyl-CoA (R00238, EC 2.3.1.9). Catalysed by acetyl-CoA C-acetyltransferase: yqeF (SPC_3078).

Further reactions
  L-Lysine <=> D-Lysine (R00460, EC 5.1.1.10). Catalysed by amino-acid racemase: ygeA (SPC_3073).
  2-Oxoadipate => (R)-2-Hydroxyglutarate. 2-Oxoadipate + Oxygen <=> (R)-2-Hydroxyglutarate + CO2 (R13011, EC 1.13.11.93). Catalysed by 2-oxoadipate dioxygenase/decarboxylase: SPC_2111.
  (R)-2-Hydroxyglutarate <=> 2-Oxoglutarate (R13036, EC 1.1.-.-). Catalysed by (R)-2-hydroxyglutarate dehydrogenase: ydiJ (SPC_2364).
  [Dihydrolipoyllysine-residue succinyltransferase] S-glutaryldihydrolipoyllysine => Glutaryl-CoA. Glutaryl-CoA + Enzyme N6-(dihydrolipoyl)lysine <=> CoA + [Dihydrolipoyllysine-residue succinyltransferase] S-glutaryldihydrolipoyllysine (R02571, EC 2.3.1.61). Catalysed by 2-oxoglutarate dehydrogenase E2 component (dihydrolipoamide succinyltransferase): sucB (SPC_0734).
  D-Lysine => Cadaverine. D-Lysine <=> Cadaverine + CO2 (R12305, EC 4.1.1.116). Catalysed by D-ornithine/D-lysine decarboxylase: SPC_1346.

Modules complete in this genome
  Lysine degradation, bacteria, L-lysine => succinate (M00956)
